# Cardiolipin Biosynthesis CL(22:6(4Z,7Z,10Z,13Z,16Z,19Z)/22:5(7Z,10Z,13Z,16Z,19Z)/18:2(9Z,12Z)/22:5(4Z,7Z,10Z,13Z,16Z)) (SMP0342480)

Organism: Mus musculus
Category: Metabolite Pathway / Metabolic

## Description
Cardiolipin (CL) is an important component of the inner mitochondrial membrane where it constitutes about 20% of the total lipid composition. It is essential for the optimal function of numerous enzymes that are involved in mitochondrial energy metabolism (Wikipedia). Cardiolipin biosynthesis occurs mainly in the mitochondria, but there also exists an alternative synthesis route for CDP-diacylglycerol that takes place in the endoplasmic reticulum. This second route may supplement this pathway. All membrane-localized enzymes are coloured dark green in the image. First, dihydroxyacetone phosphate (or glycerone phosphate) from glycolysis is used by the cytosolic enzyme glycerol-3-phosphate dehydrogenase [NAD(+)] to synthesize sn-glycerol 3-phosphate. Second, the mitochondrial outer membrane enzyme glycerol-3-phosphate acyltransferase esterifies an acyl-group to the sn-1 position of sn-glycerol 3-phosphate to form 1-acyl-sn-glycerol 3-phosphate (lysophosphatidic acid or LPA). Third, the enzyme 1-acyl-sn-glycerol-3-phosphate acyltransferase converts LPA into phosphatidic acid (PA or 1,2-diacyl-sn-glycerol 3-phosphate) by esterifying an acyl-group to the sn-2 position of the glycerol backbone. PA is then transferred to the inner mitochondrial membrane to continue cardiolipin synthesis. Fourth, magnesium-dependent phosphatidate cytidylyltransferase catalyzes the conversion of PA into CDP-diacylglycerol. Fifth, CDP-diacylglycerol--glycerol-3-phosphate 3-phosphatidyltransferase synthesizes phosphatidylglycerophosphate (PGP). Sixth, phosphatidylglycerophosphatase and protein-tyrosine phosphatase dephosphorylates PGP to form phosphatidylglycerol (PG). Last, cardiolipin synthase catalyzes the synthesis of cardiolipin by transferring a phosphatidyl group from a second CDP-diacylglycerol to PG. It requires a divalent metal cation cofactor.

## References
PMID 3027100, PMID 3755721, PMID 3015943, PMID 1721057, PMID 16682971, PMID 16141072